One subsystem of Path2Models BMID000000142420, a genome-scale metabolic model of Synechococcus sp. PCC 7502: 13 reactions and 10 genes.
The model assigns no subsystems; reactions are grouped by the KEGG pathway of their KEGG reaction, so a group may be only a fragment of its pathway. Arrows are two-way because the pipeline did not curate directions.

- H(+) + hydrogen peroxide + Iminoaspartate <-> dioxygen + L-aspartate(1-) in the intracellular. L-aspartate:oxygen oxidoreductase (EC 1.4.3.16), encoded by Syn7502_01939.
- H(+) + H(+) + Iminoaspartate + NADPH <-> L-aspartate(1-) + NADP(+) in the intracellular. L-aspartate:NADP+ oxidoreductase (deaminating) (EC 1.4.1.21), encoded by Syn7502_01939.
- H(+) + H(+) + NADH(2-) + Iminoaspartate <-> L-aspartate(1-) + NAD(+) in the intracellular. L-aspartate:NAD+ oxidoreductase (deaminating) (EC 1.4.1.21), encoded by Syn7502_01939.
- H2O + ATP + deamido-NAD(2-) + L-glutamine zwitterion <-> H(+) + diphosphate(3-) + AMP + NAD(+) + L-glutamate in the intracellular. Deamido-NAD+:L-glutamine amido-ligase (AMP-forming) (EC 6.3.1.5, 6.3.5.1), encoded by Syn7502_03351.
- H(+) + ATP + beta-nicotinamide D-ribonucleotide <-> diphosphate(3-) + NAD(+) in the intracellular. ATP:nicotinamide-nucleotide adenylyltransferase (EC 2.7.7.1, 2.7.7.18), encoded by Syn7502_01885.
- H(+) + NADP(+) + ADP <-> ATP + NAD(+) in the intracellular. ATP:NAD+ 2'-phosphotransferase (EC 2.7.1.23), encoded by Syn7502_00005 or Syn7502_01341.
- H(+) + diphosphate(3-) + AMP + NAD(+) <-> NH4(+) + ATP + deamido-NAD(2-) in the intracellular. deamido-NAD+:ammonia ligase (AMP-forming) (EC 6.3.1.5, 6.3.5.1), encoded by Syn7502_03351.
- H(+) + nicotinate beta-D-ribonucleotide + ATP <-> diphosphate(3-) + deamido-NAD(2-) in the intracellular. ATP:nicotinamide-nucleotide adenylyltransferase (EC 2.7.7.1, 2.7.7.18), encoded by Syn7502_01885.
- 2 H(+) + 5-phosphoribosyl diphosphate + quinolinate(2-) <-> diphosphate(3-) + CO(2) + nicotinate beta-D-ribonucleotide in the intracellular. Nicotinate-nucleotide:pyrophosphate phosphoribosyltransferase (carboxylating) (EC 2.4.2.19), encoded by Syn7502_03497.
- nicotinate beta-D-ribonucleotide + H2O <-> beta-D-ribosylnicotinate + phosphate in the intracellular. Nicotinate D-ribonucleotide phosphohydrolase (EC 3.1.3.5), encoded by Syn7502_00028 or Syn7502_02442 or Syn7502_03063.
- NADPH + NAD(+) <-> NADH(2-) + NADP(+) in the intracellular. NADPH:NAD+ oxidoreductase (EC 1.6.1.1, 1.6.1.2), encoded by Syn7502_00005 or Syn7502_01341.
- Iminoaspartate + glycerone phosphate <-> 2 H2O + quinolinate(2-) + phosphate in the intracellular. glycerone phosphate:iminosuccinate alkyltransferase (cyclizing) (EC 2.5.1.72), encoded by Syn7502_00394.
- H2O + beta-nicotinamide D-ribonucleotide <-> beta-nicotinamide D-riboside + phosphate in the intracellular. Nicotinamide ribonucleotide phosphohydrolase (EC 3.1.3.5), encoded by Syn7502_00028 or Syn7502_02442 or Syn7502_03063.

Genes: Syn7502_01939, Syn7502_00394, Syn7502_03497, Syn7502_00028, Syn7502_02442, Syn7502_03063, Syn7502_01885, Syn7502_03351, Syn7502_00005, Syn7502_01341

Subsystem: Nicotinate and nicotinamide metabolism